Riboflavin metabolism in Clostridium sp. CAG:632
Subsystem of 1262830.0 (lanl/friendlyNets), a genome-scale metabolic model of Clostridium sp. CAG:632. It holds 9 reactions and 6 genes.
The model file names no subsystems; reactions are grouped by the subsystem or pathway that their identifiers have in BiGG, VMH, KEGG or MetaCyc, so a group may be only a fragment of its pathway.

- D-Ribulose5-phosphate -> Formate + 3-4-dihydroxy-2-butanone4-phosphate + H+ in the cytosol. D-ribulose 5-phosphate formate-lyase (L-3,4-dihydroxybutan-2-one 4-phosphate-forming) (EC 4.1.99.12), encoded by CCY59296.1.
- 4--1-D-Ribitylamino-5-aminouracil + 3-4-dihydroxy-2-butanone4-phosphate -> 6-7-Dimethyl-8--1-D-ribityllumazine + 2 H2O + Phosphate + H+ in the cytosol. 5-amino-6-(D-ribitylamino)uracil butanedionetransferase (EC 2.5.1.78), encoded by CCY59295.1.
- H+ + 2 6-7-Dimethyl-8--1-D-ribityllumazine -> Riboflavin + 4--1-D-Ribitylamino-5-aminouracil in the cytosol. 6,7-Dimethyl-8-(1-D-ribityl)lumazine:6,7-dimethyl-8-(1-D-ribityl)lumazine 2,3-butanediyltransferase (EC 2.5.1.9), encoded by CCY59297.1.
- Riboflavin + ATP -> FMN + ADP + H+ in the cytosol. ATP:riboflavin 5'-phosphotransferase (EC 2.7.1.26), encoded by CCY58070.1.
- ATP + FMN -> FAD + PPi in the cytosol. ATP:FMN adenylyltransferase (EC 2.7.7.2), encoded by CCY58070.1.
- 3 H2O + GTP -> 2,5-Diamino-6-(5'-phosphoribosylamino)-4-pyrimidineone + PPi + Formate + 3 H+ in the cytosol. GTP 7,8-8,9-dihydrolase (diphosphate-forming) (EC 3.5.4.25), encoded by CCY59753.1 or CCY59296.1.
- H2O + H+ + 2,5-Diamino-6-(5'-phosphoribosylamino)-4-pyrimidineone -> 5-Amino-6--5-phosphoribosylaminouracil + NH3 in the cytosol. 2,5-Diamino-6-hydroxy-4-(5-phosphoribosylamino)-pyrimidine 2-aminohydrolase (EC 3.5.4.26), encoded by CCY59298.1.
- 5-Amino-6--5-phosphoribitylaminouracil + NADP <-> NADPH + H+ + 5-Amino-6--5-phosphoribosylaminouracil in the cytosol. 5-amino-6-(5-phosphoribitylamino)uracil:NADP+ 1'-oxidoreductase (EC 1.1.1.193), encoded by CCY59298.1.
- 2,5-diamino-6-ribitylamino-4(3H)-pyrimidinone 5'-phosphate + H2O + H+ -> NH3 + 5-Amino-6--5-phosphoribitylaminouracil in the cytosol. 2,5-diamino-6-ribitylamino-4(3H)-pyrimidinone 5'-phosphate deaminase (EC 3.5.4.-), encoded by CCY59298.1.

Genes: CCY59296.1, CCY59753.1, CCY58070.1, CCY59295.1, CCY59297.1, CCY59298.1